A KEGG organism pathway
Organism: Acinetobacter sp. WCHAc010052 (Prokaryotes > Bacteria > other Gammaproteobacteria > Acinetobacter)
Projected from a reference pathway through KEGG orthologs, so not all of it need apply to this organism.
Only part of this genome's gene assignments is listed here.

Genes:
dnaK (CDG61_17250): molecular chaperone DnaK [K04043]
groL (CDG61_05410): chaperonin GroEL [K04077; EC 5.6.1.7]

This pathway is Integrated stress response (ISR) signaling pathway - Acinetobacter sp. WCHAc010052.
KEGG pathway acwc04156
Class: Cellular Processes > Cell growth and death
